SRR9221959.asm1 (Gibbons-Lab/2021_microbiome_course_data): Transport, ABC system
Organism: an organism or community that the file does not name
19 reactions and 10 genes.
The model file names no subsystems; reactions are grouped by the subsystem or pathway that their identifiers have in BiGG, VMH, KEGG or MetaCyc, so a group may be only a fragment of its pathway.

1. GABA transport via ABC system  periplasm
   4-Aminobutanoate [periplasm] + ATP [cytosol] + H2O [cytosol] -> 4-Aminobutanoate [cytosol] + ADP [cytosol] + H+ [cytosol] + Phosphate [cytosol]
   Genes: k79_41_23 and k79_69_11

2. L Alaninylglutamate  LalaLglu  transport via ABC system  periplasm
   L-alanine-L-glutamate [periplasm] + ATP [cytosol] + H2O [cytosol] -> L-alanine-L-glutamate [cytosol] + ADP [cytosol] + H+ [cytosol] + Phosphate [cytosol]
   Genes: (k79_140_76 and k79_140_77 and k79_140_78 and k79_140_79) or (k79_140_76 and k79_140_77 and k79_140_78 and k79_140_79 and k79_87_43) or (k79_140_76 and k79_140_77 and k79_140_78 and k79_140_79 and k79_96_12)

3. L Alaninylhistidine  Ala His  transport via ABC system  periplasm
   L alaninylhistidine [periplasm] + ATP [cytosol] + H2O [cytosol] -> ADP [cytosol] + L alaninylhistidine [cytosol] + H+ [cytosol] + Phosphate [cytosol]
   Genes: (k79_140_76 and k79_140_77 and k79_140_78 and k79_140_79) or (k79_140_76 and k79_140_77 and k79_140_78 and k79_140_79 and k79_87_43) or (k79_140_76 and k79_140_77 and k79_140_78 and k79_140_79 and k79_96_12)

4. L Alaninylleucine  Ala Leu  transport via ABC system  periplasm
   L alaninylleucine [periplasm] + ATP [cytosol] + H2O [cytosol] -> ADP [cytosol] + L alaninylleucine [cytosol] + H+ [cytosol] + Phosphate [cytosol]
   Genes: (k79_140_76 and k79_140_77 and k79_140_78 and k79_140_79) or (k79_140_76 and k79_140_77 and k79_140_78 and k79_140_79 and k79_87_43) or (k79_140_76 and k79_140_77 and k79_140_78 and k79_140_79 and k79_96_12)

5. L Alaninylthreonine  Ala thr  transport via ABC system  periplasm
   L alaninylthreonine [periplasm] + ATP [cytosol] + H2O [cytosol] -> ADP [cytosol] + L alaninylthreonine [cytosol] + H+ [cytosol] + Phosphate [cytosol]
   Genes: (k79_140_76 and k79_140_77 and k79_140_78 and k79_140_79) or (k79_140_76 and k79_140_77 and k79_140_78 and k79_140_79 and k79_87_43) or (k79_140_76 and k79_140_77 and k79_140_78 and k79_140_79 and k79_96_12)

6. L Alaninyltryptophan  Ala Trp  transport via ABC system  periplasm
   L alaninyltryptophan [periplasm] + ATP [cytosol] + H2O [cytosol] -> ADP [cytosol] + L alaninyltryptophan [cytosol] + H+ [cytosol] + Phosphate [cytosol]
   Genes: (k79_140_76 and k79_140_77 and k79_140_78 and k79_140_79) or (k79_140_76 and k79_140_77 and k79_140_78 and k79_140_79 and k79_87_43) or (k79_140_76 and k79_140_77 and k79_140_78 and k79_140_79 and k79_96_12)

7. Carnosine transport via ABC system  periplasm
   ATP [cytosol] + L-Carnosine [periplasm] + H2O [cytosol] -> ADP [cytosol] + L-Carnosine [cytosol] + H+ [cytosol] + Phosphate [cytosol]
   Genes: (k79_140_76 and k79_140_77 and k79_140_78 and k79_140_79) or (k79_140_76 and k79_140_77 and k79_140_78 and k79_140_79 and k79_87_43) or (k79_140_76 and k79_140_77 and k79_140_78 and k79_140_79 and k79_96_12)

8. L Glycinylglutamine  Gly Gln  transport via ABC system  periplasm
   ATP [cytosol] + L glycinylglutamine [periplasm] + H2O [cytosol] -> ADP [cytosol] + L glycinylglutamine [cytosol] + H+ [cytosol] + Phosphate [cytosol]
   Genes: (k79_140_76 and k79_140_77 and k79_140_78 and k79_140_79) or (k79_140_76 and k79_140_77 and k79_140_78 and k79_140_79 and k79_87_43) or (k79_140_76 and k79_140_77 and k79_140_78 and k79_140_79 and k79_96_12)

9. L Glycinylglutamate  Gly Glu  transport via ABC system  periplasm
   ATP [cytosol] + L glycinylglutamate [periplasm] + H2O [cytosol] -> ADP [cytosol] + L glycinylglutamate [cytosol] + H+ [cytosol] + Phosphate [cytosol]
   Genes: (k79_140_76 and k79_140_77 and k79_140_78 and k79_140_79) or (k79_140_76 and k79_140_77 and k79_140_78 and k79_140_79 and k79_87_43) or (k79_140_76 and k79_140_77 and k79_140_78 and k79_140_79 and k79_96_12)

10. L Glycinilglycine  Gly Gly  transport via ABC system  periplasm
   ATP [cytosol] + Glycylglycine [periplasm] + H2O [cytosol] -> ADP [cytosol] + Glycylglycine [cytosol] + H+ [cytosol] + Phosphate [cytosol]
   Genes: (k79_140_76 and k79_140_77 and k79_140_78 and k79_140_79) or (k79_140_76 and k79_140_77 and k79_140_78 and k79_140_79 and k79_87_43) or (k79_140_76 and k79_140_77 and k79_140_78 and k79_140_79 and k79_96_12)

11. L Glycinylmethionine  Gly Met  transport via ABC system  periplasm
   ATP [cytosol] + L Glycinylmethionine [periplasm] + H2O [cytosol] -> ADP [cytosol] + L Glycinylmethionine [cytosol] + H+ [cytosol] + Phosphate [cytosol]
   Genes: (k79_140_76 and k79_140_77 and k79_140_78 and k79_140_79) or (k79_140_76 and k79_140_77 and k79_140_78 and k79_140_79 and k79_87_43) or (k79_140_76 and k79_140_77 and k79_140_78 and k79_140_79 and k79_96_12)

12. L Glycinilphenylalanin  Gly Phe  transport via ABC system  periplasm
   ATP [cytosol] + Glycylphenylalanine [periplasm] + H2O [cytosol] -> ADP [cytosol] + Glycylphenylalanine [cytosol] + H+ [cytosol] + Phosphate [cytosol]
   Genes: (k79_140_76 and k79_140_77 and k79_140_78 and k79_140_79) or (k79_140_76 and k79_140_77 and k79_140_78 and k79_140_79 and k79_87_43) or (k79_140_76 and k79_140_77 and k79_140_78 and k79_140_79 and k79_96_12)

13. L Glycinylserine  Gly Ser  transport via ABC system  periplasm
   ATP [cytosol] + L glycinylserine [periplasm] + H2O [cytosol] -> ADP [cytosol] + L glycinylserine [cytosol] + H+ [cytosol] + Phosphate [cytosol]
   Genes: (k79_140_76 and k79_140_77 and k79_140_78 and k79_140_79) or (k79_140_76 and k79_140_77 and k79_140_78 and k79_140_79 and k79_87_43) or (k79_140_76 and k79_140_77 and k79_140_78 and k79_140_79 and k79_96_12)

14. L Histidinylglycine  His Gly  transport via ABC system  periplasm
   ATP [cytosol] + H2O [cytosol] + L histidinylglycine [periplasm] -> ADP [cytosol] + H+ [cytosol] + L histidinylglycine [cytosol] + Phosphate [cytosol]
   Genes: (k79_140_76 and k79_140_77 and k79_140_78 and k79_140_79) or (k79_140_76 and k79_140_77 and k79_140_78 and k79_140_79 and k79_87_43) or (k79_140_76 and k79_140_77 and k79_140_78 and k79_140_79 and k79_96_12)

15. L Histidinylhistidine  His His  transport via ABC system  periplasm
   ATP [cytosol] + H2O [cytosol] + L histidinylhistidine [periplasm] -> ADP [cytosol] + H+ [cytosol] + L histidinylhistidine [cytosol] + Phosphate [cytosol]
   Genes: (k79_140_76 and k79_140_77 and k79_140_78 and k79_140_79) or (k79_140_76 and k79_140_77 and k79_140_78 and k79_140_79 and k79_87_43) or (k79_140_76 and k79_140_77 and k79_140_78 and k79_140_79 and k79_96_12)

16. L leucylleucine  leuleu  transport via ABC system  periplasm
   ATP [cytosol] + H2O [cytosol] + Leucylleucine [periplasm] -> ADP [cytosol] + H+ [cytosol] + Leucylleucine [cytosol] + Phosphate [cytosol]
   Genes: (k79_140_76 and k79_140_77 and k79_140_78 and k79_140_79) or (k79_140_76 and k79_140_77 and k79_140_78 and k79_140_79 and k79_87_43) or (k79_140_76 and k79_140_77 and k79_140_78 and k79_140_79 and k79_96_12)

17. Phenylacetaldehyde transport via ABC system  periplasm
   ATP [cytosol] + H2O [cytosol] + Phenylacetaldehyde [periplasm] -> ADP [cytosol] + H+ [cytosol] + Phenylacetaldehyde [cytosol] + Phosphate [cytosol]
   Genes: k79_87_62

18. Phenyl ethylamine transport via ABC system  periplasm
   ATP [cytosol] + H2O [cytosol] + Phenethylamine [periplasm] -> ADP [cytosol] + H+ [cytosol] + Phenethylamine [cytosol] + Phosphate [cytosol]
   Genes: k79_87_62

19. Urea transport via ABC system (periplasm)
   ATP [cytosol] + H2O [cytosol] + Urea [periplasm] -> ADP [cytosol] + H+ [cytosol] + Phosphate [cytosol] + Urea [cytosol]
   Genes: k79_138_49

Genes: k79_41_23, k79_69_11, k79_140_76, k79_140_77, k79_140_78, k79_140_79, k79_87_43, k79_96_12, k79_87_62, k79_138_49